model_updatedBiggDatabase (BioSystemsUM/bit-analysis): Reactions with no subsystem (part 3 of 5)
Organism: an organism or community that the file does not name
684 reactions and 402 genes.

reaction | equation | compartment | EC | gene rule | PMID
alaala c+atp c+ugmd c→adp c+h c+pi c+ugmda c | alaala c D-Alanyl-D-alanine + ugmd c UDP-N-acetylmuramoyl-L-alanyl-D-gamma-glutamyl-meso-2,6-diaminopimelate + atp c ATP C10H12N5O13P3 => pi c Phosphate + adp c ADP C10H12N5O10P2 + h c H+ + ugmda c UDP-N-acetylmuramoyl-L-alanyl-D-glutamyl-meso-2,6-diaminopimeloyl-D-alanyl-D-alanine | cytosol | 6.3.2.10 | NP_216674 | -
3ohodcoa c+h c+nadh c⇌3hodcoa c+nad c | h c H+ + nadh c Nicotinamide adenine dinucleotide - reduced + 3ohodcoa c 3-Oxooctadecanoyl-CoA <=> nad c Nicotinamide adenine dinucleotide + 3hodcoa c (S)-3-Hydroxyoctadecanoyl-CoA | cytosol | 1.1.1.35 | NP_216026 or NP_215161 | -
3hodcoa c⇌h2o c+od2coa c | 3hodcoa c (S)-3-Hydroxyoctadecanoyl-CoA <=> od2coa c Trans-Octadec-2-enoyl-CoA + h2o c H2O H2O | cytosol | 4.2.1.134, 4.2.1.17 | YP_177661 or NP_214607 or NP_214701 or YP_177941 or YP_177758 or NP_217983 or NP_218010 or NP_217736 or YP_177800 | -
h2o c+imp c+nad c→h c+nadh c+xmp c | imp c IMP C10H11N4O8P + nad c Nicotinamide adenine dinucleotide + h2o c H2O H2O => h c H+ + nadh c Nicotinamide adenine dinucleotide - reduced + xmp c Xanthosine 5'-phosphate | cytosol | 1.1.1.205 | NP_218157 or NP_216425 or NP_215693 | -
h c+sbzcoa c→h2o c+14dh2napcoa c | sbzcoa c O-Succinylbenzoyl-CoA + h c H+ => 14dh2napcoa c 1,4-Dihydroxy-2-naphthoyl-CoA + h2o c H2O H2O | cytosol | - | NP_214607 or NP_216115 | -
3odcoa c+h c+nadh c⇌3hdcoa c+nad c | h c H+ + nadh c Nicotinamide adenine dinucleotide - reduced + 3odcoa c 3-Oxodecanoyl-CoA <=> nad c Nicotinamide adenine dinucleotide + 3hdcoa c (S)-3-Hydroxydecanoyl-CoA | cytosol | 1.1.1.211, 1.1.1.35 | NP_216026 or NP_215161 | -
h2o c+nad c+histda c→2.0h c+his L c+nadh c | nad c Nicotinamide adenine dinucleotide + h2o c H2O H2O + histda c L-histidinal => 2 h c H+ + nadh c Nicotinamide adenine dinucleotide - reduced + his L c L-Histidine | cytosol | - | YP_177835 | -
h c+pyr c+lpam c→co2 c+adhlam c | h c H+ + pyr c Pyruvate + lpam_c_Lipoamide C8H15NOS2 => co2 c CO2 CO2 + adhlam c S-Acetyldihydrolipoamide | cytosol | 1.2.4.1 | NP_216805 | -
hmgth c+nad c⇌Sfglutth c+h c+nadh c | nad c Nicotinamide adenine dinucleotide + hmgth c Hydroxymethylglutathione <=> Sfglutth c S-Formylglutathione + h c H+ + nadh c Nicotinamide adenine dinucleotide - reduced | cytosol | 1.1.1.284 | NP_218242 or NP_214773 or NP_214645 or NP_216900 | -
h c+nadph c+t3c5ddeceACP c→cddec5eACP c+nadp c | h c H+ + nadph c Nicotinamide adenine dinucleotide phosphate - reduced + t3c5ddeceACP c Trans-3-cis-5-dodecenoyl-[acyl-carrier protein] => nadp c Nicotinamide adenine dinucleotide phosphate + cddec5eACP c Cis-dodec-5-enoyl-[acyl-carrier protein] (n-C12:1) | cytosol | 1.3.1.10 | YP_177674 | -
dhf c+h c+nadph c⇌nadp c+thf c | h c H+ + nadph c Nicotinamide adenine dinucleotide phosphate - reduced + dhf c 7,8-Dihydrofolate <=> nadp c Nicotinamide adenine dinucleotide phosphate + thf c 5,6,7,8-Tetrahydrofolate | cytosol | 1.5.1.3 | NP_215370 or NP_216383 | -
etoh c+nadp c⇌acald c+h c+nadph c | etoh c Ethanol + nadp c Nicotinamide adenine dinucleotide phosphate <=> acald c Acetaldehyde + h c H+ + nadph c Nicotinamide adenine dinucleotide phosphate - reduced | cytosol | 1.1.1.71, 1.1.1.1, 1.1.1.2, 1.1.1.21, 1.1.1.184 | YP_177873 | -
acald c+h c+nadh c⇌etoh c+nad c | acald c Acetaldehyde + h c H+ + nadh c Nicotinamide adenine dinucleotide - reduced <=> etoh c Ethanol + nad c Nicotinamide adenine dinucleotide | cytosol | 1.1.1.71, 1.1.1.1 | NP_218242 or NP_214773 or NP_214645 or NP_216900 | -
asp L c+nad c→2.0h c+iasp c+nadh c | nad c Nicotinamide adenine dinucleotide + asp L c L-Aspartate => 2 h c H+ + nadh c Nicotinamide adenine dinucleotide - reduced + iasp c Iminoaspartate | cytosol | 1.4.1.21 | NP_217238 or NP_217592 or NP_216767 or NP_217694 | -
asp L c+h c→ala B c+co2 c | h c H+ + asp L c L-Aspartate => ala B c Beta-Alanine + co2 c CO2 CO2 | cytosol | 4.1.1.15, 4.1.1.11 | NP_214620 | -
ala B c+atp c+pant R c→amp c+h c+pnto R c+ppi c | ala B c Beta-Alanine + pant R c (R)-Pantoate + atp c ATP C10H12N5O13P3 => amp c AMP C10H12N5O7P + h c H+ + pnto R c (R)-Pantothenate + ppi c Diphosphate | cytosol | 6.3.2.1 | YP_178027 | -
h c+nadph c+thex2eACP c→hexACP c+nadp c | h c H+ + nadph c Nicotinamide adenine dinucleotide phosphate - reduced + thex2eACP c Trans-Hex-2-enoyl-[acyl-carrier protein] => nadp c Nicotinamide adenine dinucleotide phosphate + hexACP c Hexanoyl-ACP (n-C6:0ACP) | cytosol | 2.3.1.86 | YP_177674 | -
h c+hexACP c+malACP c→3ooctACP c+ACP c+co2 c | h c H+ + malACP c Malonyl-[acyl-carrier protein] + hexACP c Hexanoyl-ACP (n-C6:0ACP) => co2 c CO2 CO2 + ACP c Acyl carrier protein + 3ooctACP c 3-Oxooctanoyl-[acyl-carrier protein] | cytosol | 2.3.1.86 | NP_216382 or NP_216329 or NP_217588 or NP_214926 | -
nadp c+pre6b c⇌2.0h c+nadph c+pre6a c | pre6b c Precorrin 6B + nadp c Nicotinamide adenine dinucleotide phosphate <=> 2 h c H+ + nadph c Nicotinamide adenine dinucleotide phosphate - reduced + pre6a c Precorrin 6A | cytosol | - | NP_217658 | -
3ocddec5eACP c+h c+nadph c→3hcddec5eACP c+nadp c | h c H+ + nadph c Nicotinamide adenine dinucleotide phosphate - reduced + 3ocddec5eACP c 3-oxo-cis-dodec-5-enoyl-[acyl-carrier protein] => nadp c Nicotinamide adenine dinucleotide phosphate + 3hcddec5eACP c (R)-3-hydroxy-cis-dodec-5-enoyl-[acyl-carrier protein] | cytosol | 1.1.1.100 | NP_216962 or NP_216407 or NP_216660 or NP_215679 or NP_216535 or NP_216808 or NP_218440 or NP_218265 or YP_177938 or NP_217226 or NP_215599 or NP_215662 or NP_215455 or NP_215955 or NP_218041 | -
nadp c+3hbutACP c⇌actACP c+h c+nadph c | nadp c Nicotinamide adenine dinucleotide phosphate + 3hbutACP c (R)-3-Hydroxybutanoyl-[acyl-carrier protein] <=> actACP c Acetoacetyl-ACP + h c H+ + nadph c Nicotinamide adenine dinucleotide phosphate - reduced | cytosol | - | NP_216962 or NP_216407 or NP_216660 or NP_215679 or NP_216808 or NP_218440 or NP_218265 or YP_177938 or NP_217226 or NP_215599 or NP_215662 or NP_215455 or NP_215955 or NP_218041 | -
h c+ps140 c→co2 c+pe140 c | h c H+ + ps140 c Phosphatidylserine (ditetradecanoyl, n-C14:0) => co2 c CO2 CO2 + pe140 c Phosphatidylethanolamine (ditetradecanoyl, n-C14:0) | cytosol | - | YP_177922 | -
23dhdp c+h c+nadph c→nadp c+thdp c | 23dhdp c 2,3-Dihydrodipicolinate + h c H+ + nadph c Nicotinamide adenine dinucleotide phosphate - reduced => thdp c 2,3,4,5-Tetrahydrodipicolinate + nadp c Nicotinamide adenine dinucleotide phosphate | cytosol | 1.3.1.26 | YP_177868 | -
3ohexACP c+h c+nadph c⇌3hhexACP c+nadp c | 3ohexACP c 3-Oxohexanoyl-[acyl-carrier protein] + h c H+ + nadph c Nicotinamide adenine dinucleotide phosphate - reduced <=> nadp c Nicotinamide adenine dinucleotide phosphate + 3hhexACP c (R)-3-Hydroxyhexanoyl-[acyl-carrier protein] | cytosol | 1.1.1.100, 2.3.1.86, 2.3.1.85 | NP_216962 or NP_216407 or NP_216660 or NP_215679 or NP_216535 or NP_216808 or NP_218440 or NP_218265 or YP_177938 or NP_217226 or NP_215599 or NP_215662 or NP_215455 or NP_215955 or NP_218041 | -
acald c+h2o c+nadp c→ac c+2.0h c+nadph c | acald c Acetaldehyde + nadp c Nicotinamide adenine dinucleotide phosphate + h2o c H2O H2O => ac c Acetate + 2 h c H+ + nadph c Nicotinamide adenine dinucleotide phosphate - reduced | cytosol | 1.2.1.5, 1.2.1.4 | NP_217554 or NP_218275 or NP_217896 or YP_177667 | -
h2s c+achms c⇌ac c+hcys L c | achms c O Acetyl L homoserine C6H11NO4 + h2s c Hydrogen sulfide <=> ac c Acetate + hcys L c L-Homocysteine | cytosol | - | NP_217866 or NP_217910 or NP_218225 | -
5mthf c+hcys L c→h c+met L c+thf c | hcys L c L-Homocysteine + 5mthf c 5-Methyltetrahydrofolate => h c H+ + met L c L-Methionine + thf c 5,6,7,8-Tetrahydrofolate | cytosol | 2.1.1.13 | NP_215165 | -
h c+nadh c+o2 c+2hyoxplac c→h2o c+nad c+hgentis c | h c H+ + nadh c Nicotinamide adenine dinucleotide - reduced + 2hyoxplac c 2-Hydroxyphenylacetate + o2 c O2 O2 => nad c Nicotinamide adenine dinucleotide + hgentis c Homogentisate C8H7O4 + h2o c H2O H2O | cytosol | - | - | -
h2o c+nad c+bamppald c→ala B c+2.0h c+nadh c | bamppald c Beta-Aminopropion aldehyde + nad c Nicotinamide adenine dinucleotide + h2o c H2O H2O => ala B c Beta-Alanine + 2 h c H+ + nadh c Nicotinamide adenine dinucleotide - reduced | cytosol | - | YP_177979 or NP_217554 or NP_218275 or NP_217896 or YP_177667 | -
2dhp c+h c+nadph c→nadp c+pant R c | h c H+ + nadph c Nicotinamide adenine dinucleotide phosphate - reduced + 2dhp c 2-Dehydropantoate => nadp c Nicotinamide adenine dinucleotide phosphate + pant R c (R)-Pantoate | cytosol | 1.1.1.169 | NP_216130 | -
h c+hpyr c+nadph c→glyc R c+nadp c | h c H+ + nadph c Nicotinamide adenine dinucleotide phosphate - reduced + hpyr c Hydroxypyruvate => glyc R c (R)-Glycerate + nadp c Nicotinamide adenine dinucleotide phosphate | cytosol | 1.1.1.79, 1.1.1.81 | NP_215010 | -
h c+udpglcur c→co2 c+udpxyl c | h c H+ + udpglcur c UDP-D-glucuronate => co2 c CO2 CO2 + udpxyl c UDP-D-xylose | cytosol | 4.1.1.35 | NP_216520 or NP_215054 | -
h c+nadph c+copre6 c→nadp c+codhpre6 c | h c H+ + nadph c Nicotinamide adenine dinucleotide phosphate - reduced + copre6 c Cobalt-precorrin 6 => nadp c Nicotinamide adenine dinucleotide phosphate + codhpre6 c Cobalt-dihydro-precorrin 6 | cytosol | 1.3.1.54 | - | -
gly c+h2o c+nad c←glx c+h c+nadh c+nh4 c | h c H+ + nadh c Nicotinamide adenine dinucleotide - reduced + glx c Glyoxylate + nh4 c Ammonium => gly c Glycine + nad c Nicotinamide adenine dinucleotide + h2o c H2O H2O | cytosol | - | NP_217980 | -
ser L c+thf c⇌gly c+h2o c+mlthf c | thf c 5,6,7,8-Tetrahydrofolate + ser L c L-Serine <=> gly c Glycine + mlthf c 5,10-Methylenetetrahydrofolate + h2o c H2O H2O | cytosol | 2.1.2.1 | NP_218285 or NP_216057 | -
atp c+gly c+pram c⇌adp c+gar c+h c+pi c | gly c Glycine + pram c 5-Phospho-beta-D-ribosylamine + atp c ATP C10H12N5O13P3 <=> pi c Phosphate + adp c ADP C10H12N5O10P2 + h c H+ + gar c N1-(5-Phospho-D-ribosyl)glycinamide | cytosol | 6.3.4.13 | NP_214536 | -
atp c+for c+gar c→adp c+fgam c+h c+pi c | for c Formate + gar c N1-(5-Phospho-D-ribosyl)glycinamide + atp c ATP C10H12N5O13P3 => pi c Phosphate + adp c ADP C10H12N5O10P2 + h c H+ + fgam c N2-Formyl-N1-(5-phospho-D-ribosyl)glycinamide | cytosol | - | YP_178016 | -
h c+2a3o4pob c→co2 c+3a2oprop c | h c H+ + 2a3o4pob c 2-Amino-3-oxo-4-phosphonooxybutyrate => co2 c CO2 CO2 + 3a2oprop_c_3-Amino-2-oxopropyl phosphate | cytosol | - | - | -
co2 c+h2o c⇌h c+hco3 c | co2 c CO2 CO2 + h2o c H2O H2O <=> h c H+ + hco3 c Bicarbonate | cytosol | 4.2.1.1 | NP_216379 | -
25drapp c+h c+h2o c→5apru c+nh4 c | h c H+ + 25drapp c 2,5-Diamino-6-(ribosylamino)-4-(3H)-pyrimidinone 5'-phosphate + h2o c H2O H2O => 5apru c 5-Amino-6-(5'-phosphoribosylamino)uracil + nh4 c Ammonium | cytosol | 3.5.4.26 | YP_177990 | -
5apru c+h c+nadph c→5aprbu c+nadp c | h c H+ + nadph c Nicotinamide adenine dinucleotide phosphate - reduced + 5apru c 5-Amino-6-(5'-phosphoribosylamino)uracil => nadp c Nicotinamide adenine dinucleotide phosphate + 5aprbu c 5-Amino-6-(5'-phosphoribitylamino)uracil | cytosol | 1.1.1.193 | YP_177990 | -
5aprbu c+h2o c→4r5au c+pi c | 5aprbu c 5-Amino-6-(5'-phosphoribitylamino)uracil + h2o c H2O H2O => pi c Phosphate + 4r5au c 4-(1-D-Ribitylamino)-5-aminouracil | cytosol | 3.1.3.104 | - | -
4r5au c+db4p c→dmlz c+2.0h2o c+pi c | db4p c 3,4-dihydroxy-2-butanone 4-phosphate + 4r5au c 4-(1-D-Ribitylamino)-5-aminouracil => pi c Phosphate + dmlz c 6,7-Dimethyl-8-(1-D-ribityl)lumazine + 2 h2o c H2O H2O | cytosol | 2.5.1.78, 2.5.1.9 | NP_217023 and NP_218438 | -
2.0dmlz c→4r5au c+ribflv c | 2 dmlz c 6,7-Dimethyl-8-(1-D-ribityl)lumazine => ribflv c Riboflavin C17H20N4O6 + 4r5au c 4-(1-D-Ribitylamino)-5-aminouracil | cytosol | 2.5.1.9 | NP_217023 or (NP_217023 and NP_218438) | -
atp c+ribflv c→adp c+fmn c+h c | ribflv c Riboflavin C17H20N4O6 + atp c ATP C10H12N5O13P3 => adp c ADP C10H12N5O10P2 + h c H+ + fmn c FMN C17H19N4O9P | cytosol | 2.7.1.26 | NP_215702 | -
26dap M c+h c→co2 c+lys L c | h c H+ + 26dap M c Meso-2,6-Diaminoheptanedioate => co2 c CO2 CO2 + lys L c L-Lysine | cytosol | 4.1.1.20 | NP_218221 | -
atp c+lys L c+trnalys c→amp c+lystrna c+ppi c | trnalys c TRNA(Lys) + lys L c L-Lysine + atp c ATP C10H12N5O13P3 => amp c AMP C10H12N5O7P + ppi c Diphosphate + lystrna c L-Lysine-tRNA (Lys) | cytosol | 6.1.1.6 | NP_214526 | -
2.0h c+nadh c+pyr c+nh3 c→ala L c+h2o c+nad c | 2 h c H+ + nadh c Nicotinamide adenine dinucleotide - reduced + pyr c Pyruvate + nh3 c Ammonia => nad c Nicotinamide adenine dinucleotide + ala L c L-Alanine + h2o c H2O H2O | cytosol | - | NP_217980 | -
ala L c+atp c+trnaala c→alatrna c+amp c+ppi c | trnaala c TRNA(Ala) + ala L c L-Alanine + atp c ATP C10H12N5O13P3 => amp c AMP C10H12N5O7P + alatrna c L-Alanyl-tRNA(Ala) + ppi c Diphosphate | cytosol | 6.1.1.7 | NP_214528 | -
ala L c⇌ala D c | ala L c L-Alanine <=> ala D c D-Alanine | cytosol | 5.1.1.1 | NP_215560 | -
ala L c+atp c+uamr c→adp c+h c+pi c+uama c | uamr c UDP-N-acetylmuramate + ala L c L-Alanine + atp c ATP C10H12N5O13P3 => pi c Phosphate + adp c ADP C10H12N5O10P2 + h c H+ + uama c UDP-N-acetylmuramoyl-L-alanine | cytosol | 6.3.2.8 | NP_217155 | -
2.0fe3 c+nadh c⇌2.0fe2 c+h c+nad c | nadh c Nicotinamide adenine dinucleotide - reduced + 2 fe3 c Iron (Fe3+) <=> h c H+ + nad c Nicotinamide adenine dinucleotide + 2 fe2 c Fe2+ mitochondria | cytosol | - | - | -
h c+nadh c+34dhmald c⇌nad c+34dhoxpeg c | 34dhmald c 3,4-Dihydroxymandelaldehyde + h c H+ + nadh c Nicotinamide adenine dinucleotide - reduced <=> nad c Nicotinamide adenine dinucleotide + 34dhoxpeg c 3,4-Dihydroxyphenylethyleneglycol | cytosol | 1.1.1.1 | NP_218242 or NP_214773 or NP_214645 or NP_216900 | -
h2o c+nad c+histdnl c→h c+his L c+nadh c | histdnl c L-Histidinal + nad c Nicotinamide adenine dinucleotide + h2o c H2O H2O => h c H+ + nadh c Nicotinamide adenine dinucleotide - reduced + his L c L-Histidine | cytosol | - | YP_177835 | -
h c+ps180 c→co2 c+pe180 c | h c H+ + ps180 c Phosphatidylserine (dioctadecanoyl, n-C18:0) => co2 c CO2 CO2 + pe180 c Phosphatidylethanolamine (dioctadecanoyl, n-C18:0) | cytosol | 4.1.1.65 | YP_177922 | -
h c+hpyr c+nadh c→glyc R c+nad c | h c H+ + nadh c Nicotinamide adenine dinucleotide - reduced + hpyr c Hydroxypyruvate => glyc R c (R)-Glycerate + nad c Nicotinamide adenine dinucleotide | cytosol | 1.1.1.81, 1.1.1.29, 1.1.1.26 | NP_216922 or NP_215010 | -
histd c+nad c→2.0h c+nadh c+histdnl c | histd c L-Histidinol + nad c Nicotinamide adenine dinucleotide => 2 h c H+ + nadh c Nicotinamide adenine dinucleotide - reduced + histdnl c L-Histidinal | cytosol | - | YP_177835 | -
h c+nadph c+toctd2eACP c→nadp c+ocdcaACP c | h c H+ + nadph c Nicotinamide adenine dinucleotide phosphate - reduced + toctd2eACP c Trans-octadec-2-enoyl-[acyl-carrier protein] => nadp c Nicotinamide adenine dinucleotide phosphate + ocdcaACP c Octadecanoyl-ACP (n-C18:0ACP) | cytosol | 1.3.1.10 | YP_177674 | -
h c+lald L c+nadh c⇌12ppd S c+nad c | h c H+ + nadh c Nicotinamide adenine dinucleotide - reduced + lald L c L-Lactaldehyde <=> 12ppd S c (S)-Propane-1,2-diol + nad c Nicotinamide adenine dinucleotide | cytosol | 1.1.1.77 | YP_177979 or NP_217554 or NP_218275 or NP_217896 or YP_177667 | -
h2o c+nad c+n4abutn c→2.0h c+nadh c+4aabutn c | n4abutn c N4 Acetylaminobutanal C6H11NO2 + nad c Nicotinamide adenine dinucleotide + h2o c H2O H2O => 2 h c H+ + nadh c Nicotinamide adenine dinucleotide - reduced + 4aabutn c 4 Acetamidobutanoate C6H10NO3 | cytosol | 1.2.1.3 | YP_177979 or NP_217554 or NP_218275 or NP_217896 or YP_177667 | -
2.0h c+prpp c+quln c→co2 c+nicrnt c+ppi c | 2 h c H+ + prpp c 5-Phospho-alpha-D-ribose 1-diphosphate + quln c Quinolinate => nicrnt c Nicotinate D-ribonucleotide + co2 c CO2 CO2 + ppi c Diphosphate | cytosol | 2.4.2.19 | NP_218203 | -
h c+ocACP c→ACP c+octapb c | ocACP c Octanoyl-ACP (n-C8:0ACP) + h c H+ => ACP c Acyl carrier protein + octapb c Octanoate (protein bound) | cytosol | - | NP_216209 | -
h c+idp c+pep c→itp c+pyr c | h c H+ + idp c IDP C10H11N4O11P2 + pep c Phosphoenolpyruvate => pyr c Pyruvate + itp c ITP C10H11N4O14P3 | cytosol | 2.7.1.40 | NP_216237 | -
atp c+idp c⇌adp c+itp c | idp c IDP C10H11N4O11P2 + atp c ATP C10H12N5O13P3 <=> adp c ADP C10H12N5O10P2 + itp c ITP C10H11N4O14P3 | cytosol | 2.7.4.6 | NP_215477 | -
amp c+itp c⇌adp c+idp c | amp c AMP C10H12N5O7P + itp c ITP C10H11N4O14P3 <=> adp c ADP C10H12N5O10P2 + idp c IDP C10H11N4O11P2 | cytosol | - | NP_216374 | -
pyr c+2ahethmpp c→alac S c+thmpp c | pyr c Pyruvate + 2ahethmpp_c_2-(alpha-Hydroxyethyl)thiamine diphosphate => thmpp c Thiamine diphosphate + alac S c (S)-2-Acetolactate | cytosol | - | NP_215011 and NP_217017 and YP_177814 and YP_177994 and NP_217740 | -
h c+pyr c+thmpp c→co2 c+2ahethmpp c | h c H+ + pyr c Pyruvate + thmpp c Thiamine diphosphate => co2 c CO2 CO2 + 2ahethmpp_c_2-(alpha-Hydroxyethyl)thiamine diphosphate | cytosol | - | NP_215011 and NP_217017 and YP_177814 and YP_177994 and NP_217740 | -
2obut c+2ahethmpp c→2ahbut c+thmpp c | 2obut c 2-Oxobutanoate + 2ahethmpp_c_2-(alpha-Hydroxyethyl)thiamine diphosphate => thmpp c Thiamine diphosphate + 2ahbut c (S)-2-Aceto-2-hydroxybutanoate | cytosol | - | NP_215011 and NP_217017 and YP_177814 and YP_177994 and NP_217740 | -
2ahbut c→3hmop c | 2ahbut c (S)-2-Aceto-2-hydroxybutanoate => 3hmop c (R)-3-Hydroxy-3-methyl-2-oxopentanoate | cytosol | - | NP_216130 | -
aspsa c+pyr c→h c+h2o c+4hthdp c | aspsa c L-Aspartate 4-semialdehyde + pyr c Pyruvate => h c H+ + 4hthdp c (2S,4S)-4-Hydroxy-2,3,4,5-tetrahydrodipicolinate + h2o c H2O H2O | cytosol | - | NP_214719 | -
h c+nadph c+4hthdp c→h2o c+nadp c+thdp c | h c H+ + nadph c Nicotinamide adenine dinucleotide phosphate - reduced + 4hthdp c (2S,4S)-4-Hydroxy-2,3,4,5-tetrahydrodipicolinate => thdp c 2,3,4,5-Tetrahydrodipicolinate + nadp c Nicotinamide adenine dinucleotide phosphate + h2o c H2O H2O | cytosol | - | YP_177868 | -
h2o c+succoa c+thdp c→coa c+sl2a6o c | thdp c 2,3,4,5-Tetrahydrodipicolinate + succoa c Succinyl-CoA + h2o c H2O H2O => sl2a6o c N-Succinyl-2-L-amino-6-oxoheptanedioate + coa c Coenzyme A | cytosol | 2.3.1.117 | - | -
accoa c+occoa c⇌3odcoa c+coa c | accoa c Acetyl-CoA + occoa c Octanoyl-CoA (n-C8:0CoA) <=> 3odcoa c 3-Oxodecanoyl-CoA + coa c Coenzyme A | cytosol | 2.3.1.9, 2.3.1.16 | NP_215200 or NP_216736 or NP_218141 or YP_177985 or NP_214930 or NP_215087 | -
coa c+3opimcoa c⇌accoa c+5.0h c+glutcoa c | 3opimcoa c 3-Oxopimeloyl-CoA + coa c Coenzyme A <=> accoa c Acetyl-CoA + 5 h c H+ + glutcoa c Glutaryl-CoA mitochondria | cytosol | 2.3.1.16 | NP_215200 or NP_216736 or NP_218141 or YP_177985 or NP_214930 or NP_215087 | -
accoa c+h2o c+oaa c→cit c+coa c+h c | accoa c Acetyl-CoA + oaa c Oxaloacetate + h2o c H2O H2O => h c H+ + cit c Citrate + coa c Coenzyme A | cytosol | 2.3.3.3, 2.3.3.1, 2.3.3.16 | NP_217821 or NP_215801 or NP_214625 | -
cit c⇌acon C c+h2o c | cit c Citrate <=> acon C c Cis-Aconitate + h2o c H2O H2O | cytosol | 4.2.1.3 | NP_216135 | -
acon C c+h2o c⇌icit c | acon C c Cis-Aconitate + h2o c H2O H2O <=> icit c Isocitrate | cytosol | 4.2.1.3 | NP_216135 | -
accoa c+hxcoa c⇌3oocoa c+coa c | accoa c Acetyl-CoA + hxcoa c Hexanoyl-CoA (n-C6:0CoA) <=> 3oocoa c 3-Oxooctanoyl-CoA + coa c Coenzyme A | cytosol | 2.3.1.9 | NP_215200 or NP_216736 or NP_218141 or YP_177985 or NP_214930 or NP_215087 | -
3oocoa c+h c+nadh c⇌3hocoa c+nad c | h c H+ + nadh c Nicotinamide adenine dinucleotide - reduced + 3oocoa c 3-Oxooctanoyl-CoA <=> nad c Nicotinamide adenine dinucleotide + 3hocoa c (S)-3-Hydroxyoctanoyl-CoA | cytosol | 1.1.1.211, 1.1.1.35 | NP_216026 or NP_215161 | -
gcald c+h2o c+nad c→glyclt c+2.0h c+nadh c | gcald c Glycolaldehyde + nad c Nicotinamide adenine dinucleotide + h2o c H2O H2O => 2 h c H+ + nadh c Nicotinamide adenine dinucleotide - reduced + glyclt c Glycolate C2H3O3 | cytosol | 1.2.1.21 | YP_177979 or NP_217554 or NP_218275 or NP_217896 or YP_177667 | -
h c+ps120 c→co2 c+pe120 c | h c H+ + ps120 c Phosphatidylserine (didodecanoyl, n-C12:0) => co2 c CO2 CO2 + pe120 c Phosphatidylethanolamine (didodecanoyl, n-C12:0) | cytosol | 4.1.1.65 | YP_177922 | -
h c+pep c+udp c→pyr c+utp c | h c H+ + pep c Phosphoenolpyruvate + udp c UDP C9H11N2O12P2 => utp c UTP C9H11N2O15P3 + pyr c Pyruvate | cytosol | 2.7.1.40 | NP_216237 | -
aspsa c+pyr c→23dhdp c+h c+2.0h2o c | aspsa c L-Aspartate 4-semialdehyde + pyr c Pyruvate => 23dhdp c 2,3-Dihydrodipicolinate + h c H+ + 2 h2o c H2O H2O | cytosol | - | NP_214719 | -
h c+ps161 c→co2 c+pe161 c | h c H+ + ps161 c Phosphatidylserine (dihexadec-9-enoyl, n-C16:1) => co2 c CO2 CO2 + pe161 c Phosphatidylethanolamine (dihexadec-9enoyl, n-C16:1) | cytosol | 4.1.1.65 | YP_177922 | -
lac D c+nad c⇌h c+nadh c+pyr c | nad c Nicotinamide adenine dinucleotide + lac D c D-Lactate <=> h c H+ + nadh c Nicotinamide adenine dinucleotide - reduced + pyr c Pyruvate | cytosol | 1.1.1.28 | NP_216922 | -
h c+nadph c+dtdprham c→dtdprmn c+nadp c | h c H+ + nadph c Nicotinamide adenine dinucleotide phosphate - reduced + dtdprham c DTDP-4-dehydro-beta-L-rhamnose => nadp c Nicotinamide adenine dinucleotide phosphate + dtdprmn c DTDP-L-rhamnose | cytosol | - | NP_217749 | -
gmeACP c+h c+malACP c→ACP c+co2 c+opmeACP c | h c H+ + malACP c Malonyl-[acyl-carrier protein] + gmeACP c Glutaryl-[acyl-carrier protein] methyl ester => co2 c CO2 CO2 + ACP c Acyl carrier protein + opmeACP c 3-Oxo-pimeloyl-[acyl-carrier protein] methyl ester | cytosol | - | NP_216382 or NP_216329 or NP_217588 | -
h c+nadph c+t3c9palmeACP c→hdeACP c+nadp c | h c H+ + nadph c Nicotinamide adenine dinucleotide phosphate - reduced + t3c9palmeACP c Trans-3-cis-9-palmitoleoyl-[acyl-carrier protein] => hdeACP c Cis-hexadec-9-enoyl-[acyl-carrier protein] (n-C16:1) + nadp c Nicotinamide adenine dinucleotide phosphate | cytosol | 1.3.1.10 | YP_177674 | -
h c+hdeACP c+malACP c→3ocvac11eACP c+ACP c+co2 c | hdeACP c Cis-hexadec-9-enoyl-[acyl-carrier protein] (n-C16:1) + h c H+ + malACP c Malonyl-[acyl-carrier protein] => co2 c CO2 CO2 + ACP c Acyl carrier protein + 3ocvac11eACP c 3-oxo-cis-vacc-11-enoyl-[acyl-carrier protein] | cytosol | 2.3.1.179 | NP_216382 or NP_216329 or NP_217588 or NP_214926 | -
3ocvac11eACP c+h c+nadph c→3hcvac11eACP c+nadp c | h c H+ + nadph c Nicotinamide adenine dinucleotide phosphate - reduced + 3ocvac11eACP c 3-oxo-cis-vacc-11-enoyl-[acyl-carrier protein] => 3hcvac11eACP c (R)-3-hydroxy-cis-vacc-11-enoyl-[acyl-carrier protein] + nadp c Nicotinamide adenine dinucleotide phosphate | cytosol | 1.1.1.100 | NP_216962 or NP_216407 or NP_216660 or NP_215679 or NP_216535 or NP_216808 or NP_218440 or NP_218265 or YP_177938 or NP_217226 or NP_215599 or NP_215662 or NP_215455 or NP_215955 or NP_218041 | -
glyald c+h c+nadh c⇌glyc c+nad c | h c H+ + nadh c Nicotinamide adenine dinucleotide - reduced + glyald c D-Glyceraldehyde <=> glyc c Glycerol + nad c Nicotinamide adenine dinucleotide | cytosol | 1.1.1.72, 1.1.1.21 | NP_218242 or NP_214773 or NP_214645 or NP_216900 | -
h2o c+nad c→adprib c+h c+ncam c | nad c Nicotinamide adenine dinucleotide + h2o c H2O H2O => ncam c Nicotinamide + h c H+ + adprib c ADPribose C15H21N5O14P2 | cytosol | 3.2.2.6, 3.2.2.5 | - | -
h2o c+nad c+4hbald c⇌4hbz c+2.0h c+nadh c | 4hbald c 4-Hydroxybenzaldehyde + nad c Nicotinamide adenine dinucleotide + h2o c H2O H2O <=> 2 h c H+ + nadh c Nicotinamide adenine dinucleotide - reduced + 4hbz c 4-Hydroxybenzoate | cytosol | 1.2.1.64, 1.2.1.28 | NP_217224 or NP_217947 or YP_177979 or NP_214709 or NP_217554 or NP_218275 or NP_217896 or NP_216897 or NP_216437 | -
but2eACP c+h c+nadph c→butACP c+nadp c | h c H+ + nadph c Nicotinamide adenine dinucleotide phosphate - reduced + but2eACP c But-2-enoyl-[acyl-carrier protein] => nadp c Nicotinamide adenine dinucleotide phosphate + butACP c Butyryl-ACP (n-C4:0ACP) | cytosol | 2.3.1.86 | YP_177674 | -
butACP c+h c+malACP c→3ohexACP c+ACP c+co2 c | h c H+ + malACP c Malonyl-[acyl-carrier protein] + butACP c Butyryl-ACP (n-C4:0ACP) => 3ohexACP c 3-Oxohexanoyl-[acyl-carrier protein] + co2 c CO2 CO2 + ACP c Acyl carrier protein | cytosol | 2.3.1.86 | NP_216382 or NP_216329 or NP_217588 or NP_214926 | -
cdec3eACP c+h c+malACP c→3ocddec5eACP c+ACP c+co2 c | h c H+ + malACP c Malonyl-[acyl-carrier protein] + cdec3eACP c Cis-dec-3-enoyl-[acyl-carrier protein] (n-C10:1) => co2 c CO2 CO2 + ACP c Acyl carrier protein + 3ocddec5eACP c 3-oxo-cis-dodec-5-enoyl-[acyl-carrier protein] | cytosol | 2.3.1.41 | NP_216382 or NP_216329 or NP_217588 or NP_214926 | -
4.0h c+uppg1 c⇌4.0co2 c+cpppg1 c | 4 h c H+ + uppg1_c_Uroporphyrinogen I <=> cpppg1 c Coproporphyrinogen I + 4 co2 c CO2 CO2 | cytosol | 4.1.1.37 | NP_215758 | -
7.0h c+no2 c+6.0fdxrd c→2.0h2o c+nh3 c+6.0fdxo 2 2 c | 7 h c H+ + 6 fdxrd c Reduced ferredoxin + no2 c Nitrite => 2 h2o c H2O H2O + nh3 c Ammonia + 6 fdxo 2 2 c Oxidized ferredoxin | cytosol | - | NP_217247 | -
atp c+utp c+nh3 c→adp c+ctp c+h c+pi c | utp c UTP C9H11N2O15P3 + atp c ATP C10H12N5O13P3 + nh3 c Ammonia => pi c Phosphate + adp c ADP C10H12N5O10P2 + h c H+ + ctp c CTP C9H12N3O14P3 | cytosol | - | NP_214698 | -
atp c+cdp c⇌adp c+ctp c | cdp c CDP C9H12N3O11P2 + atp c ATP C10H12N5O13P3 <=> adp c ADP C10H12N5O10P2 + ctp c CTP C9H12N3O14P3 | cytosol | 2.7.4.6 | NP_215477 | -
4ppan c+ctp c+cys L c→4ppcys c+cdp c+h c+pi c | 4ppan c D-4'-Phosphopantothenate + ctp c CTP C9H12N3O14P3 + cys L c L-Cysteine => pi c Phosphate + h c H+ + cdp c CDP C9H12N3O11P2 + 4ppcys c N-((R)-4-Phosphopantothenoyl)-L-cysteine | cytosol | 6.3.2.5 | NP_217944 | -
nad c+bzalc c⇌h c+nadh c+bzal c | bzalc c Benzyl alcohol + nad c Nicotinamide adenine dinucleotide <=> h c H+ + nadh c Nicotinamide adenine dinucleotide - reduced + bzal c Benzaldehyde | cytosol | 1.1.1.1, 1.1.1.21, 1.1.1.90 | NP_215262 | -
atp c+h c+co1dam c→pppi c+adcobdam c | co1dam c Cob(I)yrinate a,c diamide + h c H+ + atp c ATP C10H12N5O13P3 => pppi c Inorganic triphosphate + adcobdam c Adenosyl cobyrinate diamide | cytosol | 2.5.1.17 | NP_216412 | -
2obut c+h c+pyr c→2ahbut c+co2 c | h c H+ + 2obut c 2-Oxobutanoate + pyr c Pyruvate => co2 c CO2 CO2 + 2ahbut c (S)-2-Aceto-2-hydroxybutanoate | cytosol | 2.2.1.6 | NP_215011 and NP_217017 and YP_177814 and YP_177994 and NP_217740 | -
glx c+2.0h c+nadh c+nh3 c→gly c+h2o c+nad c | 2 h c H+ + nadh c Nicotinamide adenine dinucleotide - reduced + glx c Glyoxylate + nh3 c Ammonia => gly c Glycine + nad c Nicotinamide adenine dinucleotide + h2o c H2O H2O | cytosol | - | NP_217980 | -
air c+h2o c+nad c→4ampm c+2.0for c+3.0h c+nadh c | nad c Nicotinamide adenine dinucleotide + air c 5-amino-1-(5-phospho-D-ribosyl)imidazole + h2o c H2O H2O => 2 for c Formate + 3 h c H+ + nadh c Nicotinamide adenine dinucleotide - reduced + 4ampm c 4-Amino-2-methyl-5-phosphomethylpyrimidine | cytosol | - | NP_214519 | -
h c+malACP c+tdeACP c→3ocpalm9eACP c+ACP c+co2 c | h c H+ + malACP c Malonyl-[acyl-carrier protein] + tdeACP c Cis-tetradec-7-enoyl-[acyl-carrier protein] (n-C14:1) => 3ocpalm9eACP c 3-oxo-cis-palm-9-eoyl-[acyl-carrier protein] + co2 c CO2 CO2 + ACP c Acyl carrier protein | cytosol | 2.3.1.41 | NP_216382 or NP_216329 or NP_217588 or NP_214926 | -
3ocpalm9eACP c+h c+nadph c→3hcpalm9eACP c+nadp c | h c H+ + nadph c Nicotinamide adenine dinucleotide phosphate - reduced + 3ocpalm9eACP c 3-oxo-cis-palm-9-eoyl-[acyl-carrier protein] => 3hcpalm9eACP c (R)-3-hydroxy-cis-palm-9-eoyl-[acyl-carrier protein] + nadp c Nicotinamide adenine dinucleotide phosphate | cytosol | 1.1.1.100 | NP_216962 or NP_216407 or NP_216660 or NP_215679 or NP_216535 or NP_216808 or NP_218440 or NP_218265 or YP_177938 or NP_217226 or NP_215599 or NP_215662 or NP_215455 or NP_215955 or NP_218041 | -
nad c+3hpimcoa c⇌h c+nadh c+3opimcoa c | nad c Nicotinamide adenine dinucleotide + 3hpimcoa c 3-Hydroxypimelyl-CoA <=> h c H+ + nadh c Nicotinamide adenine dinucleotide - reduced + 3opimcoa c 3-Oxopimeloyl-CoA | cytosol | 1.1.1.35, 1.1.1.259 | NP_216026 or NP_215161 | -
h c+nadph c+tpalm2eACP c→nadp c+palmACP c | h c H+ + nadph c Nicotinamide adenine dinucleotide phosphate - reduced + tpalm2eACP c Trans-Hexadec-2-enoyl-[acyl-carrier protein] => nadp c Nicotinamide adenine dinucleotide phosphate + palmACP c Palmitoyl-ACP (n-C16:0ACP) | cytosol | 1.3.1.10 | YP_177674 | -
h c+malACP c+palmACP c→3ooctdACP c+ACP c+co2 c | h c H+ + malACP c Malonyl-[acyl-carrier protein] + palmACP c Palmitoyl-ACP (n-C16:0ACP) => 3ooctdACP c 3-Oxooctadecanoyl-[acyl-carrier protein] + co2 c CO2 CO2 + ACP c Acyl carrier protein | cytosol | 2.3.1.41 | NP_216382 or NP_216329 or NP_217588 or NP_214926 | -
h c+ps141 c→co2 c+pe141 c | h c H+ + ps141 c Phosphatidylserine (ditetradec-7-enoyl, n-C14:1) => co2 c CO2 CO2 + pe141 c Phosphatidylethanolamine (ditetradec-7-enoyl, n-C14:1) | cytosol | - | YP_177922 | -
h c+malACP c+malcoame c→co2 c+coa c+ogmeACP c | h c H+ + malACP c Malonyl-[acyl-carrier protein] + malcoame c Malonyl-CoA methyl ester => co2 c CO2 CO2 + ogmeACP c 3-Oxo-glutaryl-[acyl-carrier protein] methyl ester + coa c Coenzyme A | cytosol | - | NP_216382 or NP_216329 or NP_214926 | -
atp c+coa c+succ c⇌adp c+pi c+succoa c | succ c Succinate + atp c ATP C10H12N5O13P3 + coa c Coenzyme A <=> pi c Phosphate + adp c ADP C10H12N5O10P2 + succoa c Succinyl-CoA | cytosol | 6.2.1.5 | NP_214518 and NP_218417 | -
glycogen c+pi c→g1p c | pi c Phosphate + glycogen c Glycogen C6H10O5 => g1p c D-Glucose 1-phosphate | cytosol | - | NP_216362 | -
g1p c⇌g6p c | g1p c D-Glucose 1-phosphate <=> g6p c D-Glucose 6-phosphate | cytosol | 5.4.2.8, 5.4.2.5, 5.4.2.2 | NP_217856 | -
g6p c⇌f6p c | g6p c D-Glucose 6-phosphate <=> f6p c D-Fructose 6-phosphate | cytosol | 5.3.1.9 | NP_216619 | -
f6p c+gln L c→gam6p c+glu L c | f6p c D-Fructose 6-phosphate + gln L c L-Glutamine => gam6p c D-Glucosamine 6-phosphate + glu L c L-Glutamate | cytosol | 2.6.1.16 | NP_215213 | -
gam1p c⇌gam6p c | gam1p c D-Glucosamine 1-phosphate <=> gam6p c D-Glucosamine 6-phosphate | cytosol | 5.4.2.10 | NP_215404 or NP_217356 | -
acorn c+akg c⇌acg5sa c+glu L c | akg c 2-Oxoglutarate + acorn c N2-Acetyl-L-ornithine <=> glu L c L-Glutamate + acg5sa c N-Acetyl-L-glutamate 5-semialdehyde | cytosol | 2.6.1.11 | NP_216600 or NP_216446 or NP_218088 or NP_217917 or NP_217894 | -
akg c+cys L c⇌glu L c+mercppyr c | akg c 2-Oxoglutarate + cys L c L-Cysteine <=> glu L c L-Glutamate + mercppyr c Mercaptopyruvate | cytosol | 2.6.1.1, 2.6.1.3 | NP_215795 or NP_216159 or NP_217059 | -
akg c+trp L c⇌glu L c+indpyr c | akg c 2-Oxoglutarate + trp L c L-Tryptophan <=> indpyr c Indolepyruvate C11H8NO3 + glu L c L-Glutamate | cytosol | 2.6.1.27 | NP_216159 | -
akg c+sl26da c⇌glu L c+sl2a6o c | akg c 2-Oxoglutarate + sl26da c N-Succinyl-LL-2,6-diaminoheptanedioate <=> glu L c L-Glutamate + sl2a6o c N-Succinyl-2-L-amino-6-oxoheptanedioate | cytosol | 2.6.1.17 | NP_217059 or NP_218354 | -
atp c+glu L c→adp c+glu5p c | glu L c L-Glutamate + atp c ATP C10H12N5O13P3 => adp c ADP C10H12N5O10P2 + glu5p c L-Glutamate 5-phosphate | cytosol | 2.7.2.11 | NP_216395 | -
glu5p c+h c+nadph c→glu5sa c+nadp c+pi c | glu5p c L-Glutamate 5-phosphate + h c H+ + nadph c Nicotinamide adenine dinucleotide phosphate - reduced => pi c Phosphate + nadp c Nicotinamide adenine dinucleotide phosphate + glu5sa c L-Glutamate 5-semialdehyde | cytosol | 1.2.1.41 | NP_217127 | -
glu L c+2kmb c→akg c+met L c | glu L c L-Glutamate + 2kmb c 2-keto-4-methylthiobutyrate => akg c 2-Oxoglutarate + met L c L-Methionine | cytosol | 2.6.1.57, 2.6.1.5 | NP_217059 | -
akg c+e4hglu c→glu L c+4h2oglt c | akg c 2-Oxoglutarate + e4hglu c L erythro 4 Hydroxyglutamate C5H8NO5 => glu L c L-Glutamate + 4h2oglt c 4 Hydroxy 2 oxoglutarate C5H4O6 | cytosol | 2.6.1.23 | NP_215795 or NP_216159 or NP_217059 | -
glu L c+imacp c→akg c+hisp c | glu L c L-Glutamate + imacp c 3-(Imidazol-4-yl)-2-oxopropyl phosphate => akg c 2-Oxoglutarate + hisp c L-Histidinol phosphate | cytosol | 2.6.1.9 | NP_217712 or NP_218184 | -
akg c+gln L c+2.0h c+2.0fdxrd c→2.0glu L c+2.0fdxox c | akg c 2-Oxoglutarate + 2 h c H+ + 2 fdxrd c Reduced ferredoxin + gln L c L-Glutamine => 2 fdxox c Oxidized ferredoxin + 2 glu L c L-Glutamate | cytosol | - | NP_214650 | -
atp c+glu L c+nh3 c→adp c+gln L c+pi c | glu L c L-Glutamate + atp c ATP C10H12N5O13P3 + nh3 c Ammonia => pi c Phosphate + adp c ADP C10H12N5O10P2 + gln L c L-Glutamine | cytosol | - | NP_217412 or NP_216721 | -
gln L c+h2o c+prpp c→glu L c+ppi c+pram c | prpp c 5-Phospho-alpha-D-ribose 1-diphosphate + h2o c H2O H2O + gln L c L-Glutamine => glu L c L-Glutamate + ppi c Diphosphate + pram c 5-Phospho-beta-D-ribosylamine | cytosol | 2.4.2.14 | NP_218155 | -
akg c+phe L c⇌glu L c+phpyr c | akg c 2-Oxoglutarate + phe L c L-Phenylalanine <=> phpyr c Phenylpyruvate + glu L c L-Glutamate | cytosol | 2.6.1.57, 2.6.1.5, 2.6.1.1, 2.6.1.9 | NP_215795 or NP_217712 or NP_216159 or NP_217059 or NP_218184 | -
chor c+gln L c→4adcho c+glu L c | chor c Chorismate + gln L c L-Glutamine => 4adcho c 4-amino-4-deoxychorismate + glu L c L-Glutamate | cytosol | 2.6.1.85 | NP_214993 or NP_215427 | -
2.0atp c+2.0gln L c+h2o c+cobya c→2.0adp c+2.0glu L c+h c+ppi c+co2dam c | cobya c Cobyrinate + 2 atp c ATP C10H12N5O13P3 + h2o c H2O H2O + 2 gln L c L-Glutamine => 2 adp c ADP C10H12N5O10P2 + h c H+ + co2dam c Cob(II)yrinate a,c diamide + 2 glu L c L-Glutamate + ppi c Diphosphate | cytosol | - | NP_215519 | -